ABC transporters - Clostridium acetobutylicum DSM 1731
KEGG pathway cae02010
Organism: Clostridium acetobutylicum DSM 1731 (Prokaryotes > Bacteria > Clostridia > Clostridium)
Projected from a reference pathway through KEGG orthologs, so not all of it need apply to this organism.
Class: Environmental Information Processing > Membrane transport

Interactions and regulation (reference wiring, genes placed by orthology):
Orthophosphate is linked to the complex of pstB + yqgI + SMB_G1731 [pstC] + pstS (relation type not given).
L-Glutamine is linked to the complex of glnQ + glnH (relation type not given).
Lipopolysaccharide is linked to SMB_G2363 [wzm] (relation type not given).
Alkanesulfonate is linked to the complex of SMB_G0108 [ssuB] + SMB_G0109 [ssuC] + ssuA (relation type not given).
Sodium cation is linked to the complex of natA + natB (relation type not given).
Bacitracin is linked to the complex of SMB_G2072 [bcrA] + SMB_G2073 [bcrB]/SMB_G2074 [bcrB] (relation type not given).
Spermidine/Putrescine is linked to the complex of potA + potB + potC + potD (relation type not given).
Molybdate is linked to the complex of nifC + modA (relation type not given).
L-Cystine is linked to the complex of tcyC + tcyB + SMB_G3362 [tcyA] (relation type not given).
Lipoprotein is linked to the complex of lolD2 + lolC (relation type not given).
Bacitracin is linked to the complex of yvcR + SMB_G0232 [bceB] (relation type not given).
S-Methyl-L-cysteine is linked to the complex of yxeO + patM + patH (relation type not given).
Maltose/Maltodextrin is linked to msmX (relation type not given).
Betaine/Choline/L-Proline is linked to the complex of opuBA/SMB_G2886 [opuA] + opuCB/SMB_G1501 [opuBD] + opuCC/SMB_G2885 [opuC] (relation type not given).
Galactose oligosaccharide/Cyclomaltodextrin/Maltodextrin is linked to msmX (relation type not given).
Melibiose/Raffinose/Isomaltotriose is linked to the complex of msmX + amyC + amyD + msmE (relation type not given).
Mannitol/D-Sorbitol is linked to msmX (relation type not given).
D-Methionine is linked to the complex of SMB_G1001 [metN] + SMB_G1002 [metI] + tpn32 (relation type not given).
Sucrose/Maltose/alpha,alpha-Trehalose is linked to msmX (relation type not given).
Oligopeptide is linked to the complex of ykfD/appF/SMB_G3682 [oppF] + oppD + dppC/oppC/SMB_G3684 [oppC] + oppB + dppE/oppA/SMB_G3681 [oppA] (relation type not given).
Cellobiose is linked to msmX (relation type not given).
alpha-1,5-L-Arabinobiose/alpha-1,5-L-Arabinotriose/alpha-1,5-L-Arabinotetraose is linked to msmX (relation type not given).
Chitobiose is linked to msmX (relation type not given).
D-Glucose/D-Mannose is linked to msmX (relation type not given).
Adenosine/Inosine/Uridine is linked to the complex of tcsA + yufQ + yufO + yufP (relation type not given).
Zinc cation is linked to the complex of znuC + znuB + SMB_G1618 [znuA] (relation type not given).
AI-2/D-Ribose/D-Xylose is linked to rbsB (relation type not given).
Cobalt ion is linked to the complex of SMB_G0788 [cbiQ]/SMB_G1390 [cbiQ] + cbiM/SMB_G0787 [cbiM] + cysA/metN + SMB_G1389 [cbiN] (relation type not given).
Nickel is linked to the complex of SMB_G0788 [cbiQ]/SMB_G1390 [cbiQ] + cbiM/SMB_G0787 [cbiM] + cysA/metN (relation type not given).
Biotin is linked to bioY/SMB_G1383 [bioY]/SMB_G3494 [bioY] (relation type not given).
Biotin is linked to the complex of ybaF + cbiO2 + bioY/SMB_G1383 [bioY]/SMB_G3494 [bioY] + cbiO1 (relation type not given).
sn-Glycerol 3-phosphate is linked to the complex of SMB_G0437 [ugpE] + ugpA + ugpB (relation type not given).
myo-Inositol is linked to mocB (relation type not given).

Genes:
ssuA (SMB_G0107): sulfate ABC transporter periplasmic-binding protein [K15553]
SMB_G0109: sulfate ABC transporter permease [K15554]
SMB_G0108: ABC-type sulfate transporter, ATPase component [K15555; EC 7.6.2.14]
modA (SMB_G0287): molybdate-binding periplasmic protein [K02020]
nifC (SMB_G0286): molybdate ABC transporter permease [K02018]
potD (SMB_G0853): spermidine/putrescine-binding periplasmic protein [K11069]
potC (SMB_G0854): ABC-type spermidine/putrescine transport system, permease component II [K11070]
potB (SMB_G0855): ABC-type spermidine/putrescine transport system, permease component I [K11071]
potA (SMB_G0856): spermidine/putrescine ABC transporter ATP-binding protein [K11072; EC 7.6.2.11]
opuCC (SMB_G1499): proline/glycine betaine ABC transport system, periplasmic component [K05845]
SMB_G2885: proline/glycine betaine ABC-type transport system, permease component fused to periplasmic component [K05845]
opuCB (SMB_G1498): proline/glycine betaine ABC-type transport system, permease component [K05846]
SMB_G1501: proline/glycine betaine ABC-type transport system, permease component [K05846]
opuBA (SMB_G1500): proline/glycine betaine ABC transport system, ATPase component [K05847; EC 7.6.2.9]
SMB_G2886: proline/glycine betaine ABC-type transport system, ATPase component [K05847; EC 7.6.2.9]
msmX (SMB_G3273): sugar ABC transporter ATP-binding protein [K10112; EC 7.5.2.-]
msmE (SMB_G3713): ABC-type sugar transport system, periplasmic sugar-binding component [K10117]
amyD (SMB_G3712): ABC-type sugar transport system, permease component [K10118]
amyC (SMB_G3711): sugar permease [K10119]
tcsA (SMB_G0716): Med/BMP family lipoprotein [K07335]
yufP (SMB_G0718): sugar ABC transporter, permease protein [K23535]
yufQ (SMB_G0719): sugar ABC transporter, permease protein [K23536]
yufO (SMB_G0717): sugar ABC-transporter, ATP-ase component [K23537]
rbsB (SMB_G1478): ribose ABC transporter periplasmic ribose-binding protein [K10439]
mocB (SMB_G1374): periplasmic sugar-binding protein [K17213]
ugpB (SMB_G0438): Glicerol-3-phosphate ABC-transporter, periplasmic component [K05813]
ugpA (SMB_G0436): glycerol-3-phosphate ABC-transporter, permease component [K05814]
SMB_G0437: sugar permease [K05815]
pstS (SMB_G1730): periplasmic phosphate-binding protein [K02040]
SMB_G1731: phosphate permease [K02037]
yqgI (SMB_G1732): permease component of ATP-dependent phosphate uptake system [K02038]
pstB (SMB_G1733): phosphate transporter ATP-binding protein [K02036; EC 7.3.2.1]
glnH (SMB_G0112): glutamine-binding periplasmic protein fused to glutamine permease [K10036, K10037]
glnQ (SMB_G0113): glutamine ABC transporter ATP-binding protein [K10038; EC 7.4.2.1]
SMB_G3362: periplasmic amino acid binding protein [K02424]
tcyB (SMB_G3363): amino acid ABC transporter permease [K10009]
tcyC (SMB_G3364): amino acid ABC transporter ATPase [K10010; EC 7.4.2.1]
patH (SMB_G0897): periplasmic amino acid binding protein [K16961]
patM (SMB_G0895): amino acid ABC transporter permease [K16962]
yxeO (SMB_G0896): ABC-type polar amino acid transport system, ATPase component [K16963]
tpn32 (SMB_G1003): NLPA family lipoprotein [K02073]
SMB_G1002: ABC transporter, permease component [K02072]
SMB_G1001: ABC transporter, ATP-binding protein [K02071]
dppE (SMB_G2702): peptide ABC-type transporter periplasmic-binding component [K15580]
oppA (SMB_G3673): oligopeptide ABC transporter, periplasmic substrate-binding component [K15580]
oppA (SMB_G3675): oligopeptide ABC transporter, periplasmic substrate-binding component [K15580]
SMB_G3681: Oligopeptide ABC transporter, periplasmic [K15580]
oppB (SMB_G3672): oligopeptide ABC transporter, permease component [K15581]
oppB (SMB_G3679): oligopeptide ABC transporter, permease component [K15581]
oppB (SMB_G3685): oligopeptide ABC transporter, permease component [K15581]
dppC (SMB_G3671): oligopeptide ABC transporter, permease component [K15582]
oppC (SMB_G3678): oligopeptide ABC transporter, permease component [K15582]
SMB_G3684: oligopeptide ABC transporter, permease component [K15582]
oppD (SMB_G3670): oligopeptide ABC transporter, ATPase component [K15583]
oppD (SMB_G3677): oligopeptide ABC transporter, ATPase component [K15583]
oppD (SMB_G3683): oligopeptide ABC transporter, ATPase component [K15583]
ykfD (SMB_G3669): oligopeptide ABC transporter, ATPase component [K10823]
appF (SMB_G3676): oligopeptide ABC transporter, ATPase component [K10823]
SMB_G3682: oligopeptide ABC transporter, ATPase component [K10823]
SMB_G1618: Zn-binding lipoprotein related (surface adhesin A), ADHS [K09815]
znuB (SMB_G2914): ABC-type iron (III) transport system, permease component [K09816]
znuC (SMB_G2913): ABC-type iron (III) transport system, ATPase component [K09817; EC 7.2.2.20]
SMB_G1389: hypothetical protein [K02009]
SMB_G0787: cobalt transport protein CbiM [K02007]
cbiM (SMB_G1388): cobalt transport protein CbiM [K02007]
SMB_G0788: cobalt permease [K02008]
SMB_G1390: cobalt permease [K02008]
cysA (SMB_G0789): ABC-type cobalt transport protein ATPase component [K02006]
metN (SMB_G1391): cobalt transport (ATPase component) [K02006]
bioY (SMB_G0216): BioY protein precursor [K03523]
SMB_G1383: hypothetical protein [K03523]
SMB_G3494: hypothetical protein [K03523]
ybaF (SMB_G3136): cobalt subfamily permease [K16785]
cbiO2 (SMB_G3138): cobalt transporter ATP-binding subunit [K16786; EC 7.-.-.-]
cbiO1 (SMB_G3137): cobalt transporter ATP-binding subunit [K16787; EC 7.-.-.-]
SMB_G2363: polysaccharide ABC transporter permease [K09690]
natB (SMB_G3591): Na+ ABC transporter, NATB [K09696]
natA (SMB_G3592): Na+ ABC transporter ATP-binding protein, NATA [K09697; EC 7.2.2.4]
SMB_G2073: ABC transported MDR-type, permease component [K19310]
SMB_G2074: ABC transported MDR-type, permease component [K19310]
SMB_G2072: ABC transported MDR-type, ATPase component [K19309]
SMB_G0232: permease [K11632]
yvcR (SMB_G0231): ABC transporter, ATP-binding protein [K11631]
SMB_G0293: hypothetical protein [K20460]
SMB_G0292: hypothetical protein [K20461]
bcrA (SMB_G0294): ABC transporter, ATP-binding protein [K20459]
lolC (SMB_G0249): permease [K09808]
lolD2 (SMB_G0250): ABC transporter ATP-binding protein [K09810; EC 7.6.2.-]
ftsX (SMB_G0508): cell division protein [K09811]
ftsX (SMB_G2696): cell division protein [K09811]
ftsE (SMB_G0507): cell division ATP-binding protein [K09812]
yheI (SMB_G2790): MDR-type ABC transporter (membrane associated ATPase) [K18889]
yheH (SMB_G2791): MDR-type ABC transporter (membrane associated ATPase) [K18890]
msbA (SMB_G2428): ABC transporter ATPase [K18887]
SMB_G3318: ABC-type multidrug/protein/lipid transport system, ATPase component [K18887]
yfiB (SMB_G3451): ABC-type multidrug/protein/lipid transport system, ATPase component [K18887]
msbA (SMB_G2427): ABC transporter ATPase [K18888]
SMB_G3317: ABC-type multidrug/protein/lipid transport system, ATPase component [K18888]
SMB_G3452: ABC-type multidrug/protein/lipid transport system, ATPase component [K18888]
SMB_P072: ABC ATPase containing transporter [K20344]
expZ (SMB_G3043): ABC transporter ATPase [K18231]
SMB_G0538: ABC transporter ATPase [K19350]
